L-ornithine biosynthesis I in an organism or community that the file does not name
Subsystem of SRR22360818_bin.16 (ParkinsonLab/Chicken_microbiome), a genome-scale metabolic model of an organism or community that the file does not name. It holds 3 reactions and 3 genes.

1. N2-Acetyl-L-ornithine:2-oxoglutarate aminotransferase, EC 2.6.1.11, 2.6.1.69
   2-Oxoglutarate + N-Acetylornithine <=> L-Glutamate + 2-Acetamido-5-oxopentanoate  (cytosol)
   Genes: k141_29698_2023_3192
   KEGG R02283; MetaNetX MNXR95388

2. Acetyl-CoA:L-glutamate N-acetyltransferase, EC 2.3.1.1
   Acetyl-CoA + L-Glutamate => H+ + CoA + N-Acetyl-L-glutamate  (cytosol)
   Genes: k141_29698_4_1092
   KEGG R00259; MetaNetX MNXR95259

3. ATP:N-acetyl-L-glutamate 5-phosphotransferase, EC 2.7.2.8
   ATP + N-Acetyl-L-glutamate <=> ADP + n-acetylglutamyl-phosphate  (cytosol)
   Genes: k141_29698_1142_1981
   KEGG R02649; MetaNetX MNXR95256